One subsystem of Lactobacillus nodensis DSM 19682 = JCM 14932 = NBRC 107160 (Tjmoutinho/Lactobacillus), a genome-scale metabolic model of Companilactobacillus nodensis DSM 19682 = JCM 14932 = NBRC 107160: 6 reactions and 8 genes.
The model file names no subsystems; reactions are grouped by the subsystem or pathway that their identifiers have in BiGG, VMH, KEGG or MetaCyc, so a group may be only a fragment of its pathway.

1. D-xylose aldose-ketose-isomerase, EC 5.3.1.5
   Xylose <-> D-Lyxulose  (cytosol)
   Genes: 1423775_._5_._peg_._1455

2. UTP:alpha-D-glucose-1-phosphate uridylyltransferase, EC 2.7.7.9
   UTP + Glucose-1-phosphate <-> PPi + UDP-glucose  (cytosol)
   Genes: 1423775_._5_._peg_._202

3. L-ribulose-5-phosphate 3-epimerase, EC 5.-.-.-, 5.1.3.1, 5.1.3.22
   L-ribulose-5-phosphate <-> L-Xylulose 5-phosphate  (cytosol)
   Genes: 1423775_._5_._peg_._892

4. L-Arabitol:NADP+ 1-oxidoreductase, EC 1.1.1.21
   NADP + L-Lyxitol <-> NADPH + H+ + L-Arabinose  (cytosol)
   Genes: 1423775_._5_._peg_._1060 or 1423775_._5_._peg_._1847 or 1423775_._5_._peg_._2130

5. L-Arabinose aldose-ketose-isomerase, EC 5.3.1.4
   L-Arabinose <-> L-Ribulose  (cytosol)
   Genes: 1423775_._5_._peg_._1609

6. L-xylulose 1-phosphate glycolaldehyde-lyase (glycerone-phosphate-forming), EC 4.1.2.19
   L-Xylulose 1-phosphate <-> Glycerone-phosphate + Glycolaldehyde  (cytosol)
   Genes: 1423775_._5_._peg_._485

Subsystem: Pentose and glucuronate interconversions